AGORA2 Actinobacillus pleuropneumoniae serovar 13 str N273: Pyruvate metabolism
Organism: Actinobacillus pleuropneumoniae serovar 13 str N273
27 reactions and 43 genes.

- Aminoacetaldehyde + Water + Nicotinamide adenine dinucleotide <-> Glycine + 2 proton + Nicotinamide adenine dinucleotide - reduced in the cytosol. aldehyde dehydrogenase (aminoacetaldehyde, nad[c]) (EC 1.2.1.3), encoded by WP_005606122.1 or APPSER13_RS10605. MetaNetX MNXR27865.
- (R)-Acetoin <-> (S)-Acetoin in the cytosol. (R)-Acetoin racemase, encoded by APPSER13_RS09630 or WP_005613376.1.
- Carbon dioxide + Nicotinamide adenine dinucleotide - reduced + Succinyl-CoA -> 2-Oxoglutarate + Coenzyme A + Nicotinamide adenine dinucleotide in the cytosol. 2-Oxogluterate synthase (EC 1.2.4.2, 1.8.1.4, 2.3.1.61), encoded by APPSER13_RS02665 or APPSER13_RS02660. MetaNetX MNXR595.
- D-Glyceraldehyde + proton + Nicotinamide adenine dinucleotide - reduced <-> Glycerol + Nicotinamide adenine dinucleotide in the cytosol. alcohol dehydrogenase (glycerol) (EC 1.1.1.1), encoded by APPSER13_RS05345 or APPSER13_RS10330. MetaNetX MNXR68334.
- butanol + Nicotinamide adenine dinucleotide <-> Butanal + proton + Nicotinamide adenine dinucleotide - reduced in the cytosol. alcohol dehydrogenase (butanol) (EC 1.1.1.-), encoded by APPSER13_RS09845 and unknown gene. MetaNetX MNXR15352.
- L-lactate -> Acetaldehyde + Formate in the cytosol. S lactate acetaldehyde lyase formate forming, encoded by APPSER13_RS05365 or WP_005599987.1.
- Acetaldehyde + Coenzyme A + Nicotinamide adenine dinucleotide <-> Acetyl-CoA + proton + Nicotinamide adenine dinucleotide - reduced in the cytosol. acetaldehyde dehydrogenase (acetylating) (EC 1.2.1.10), encoded by APPSER13_RS05345. MetaNetX MNXR353.
- Acetyl-CoA + Carboxybiotin-carboxyl-carrier protein -> Holocarboxylase (biotin covalent bound to Lys residue of apoC) + Malonyl-CoA in the cytosol. Acetyl-CoA:carbon-dioxide ligase (ADP-forming) (EC 6.4.1.2), encoded by (APPSER13_RS07780 and APPSER13_RS03375) or WP_005618405.1. MetaNetX MNXR48676.
- Acetyl-CoA + hydrogenphosphate <-> Acetyl phosphate + Coenzyme A in the cytosol. phosphotransacetylase (EC 2.3.1.8), encoded by APPSER13_RS03425 or WP_005604046.1. MetaNetX MNXR4502.
- Acetate + ATP <-> Acetyl phosphate + ADP in the cytosol. acetate kinase (EC 2.7.2.1), encoded by DRF63_RS03465 or APPSER13_RS03430. MetaNetX MNXR390.
- Acetyl phosphate + Water -> Acetate + proton + hydrogenphosphate in the cytosol. acylphosphatase (2) (EC 3.6.1.7), encoded by APPSER13_RS00775. MetaNetX MNXR461.
- Acetate + Diphosphate -> Acetyl phosphate + hydrogenphosphate in the cytosol. Pyrophosphate:acetate phosphotransferase, encoded by APPSER13_RS06890 or arcC. MetaNetX MNXR8294.
- glycolaldehyde + proton + Nicotinamide adenine dinucleotide - reduced <-> 1,2-Ethanediol + Nicotinamide adenine dinucleotide in the cytosol. Lactaldehyde reductase (glycolaldehyde), encoded by APPSER13_RS08845 or WP_005613278.1. MetaNetX MNXR14888.
- 2 Ferricytochrome c + L-lactate -> 2 Ferrocytochrome C + 2 proton + Pyruvate in the cytosol. L-Lactate dehydrogenase, irreversible, encoded by APPSER13_RS09800.
- 2-Oxobutanoate + proton + Pyruvate -> (S)-2-Aceto-2-hydroxybutanoate + Carbon dioxide in the cytosol. 2-aceto-2-hydroxybutanoate synthase (EC 2.2.1.6), encoded by WP_005603275.1 or WP_005617214.1. MetaNetX MNXR76182.
- D-lactate + Nicotinamide adenine dinucleotide <-> proton + Nicotinamide adenine dinucleotide - reduced + Pyruvate in the cytosol. D-Lactate Dehydrogenase (EC 1.1.1.28), encoded by (WP_005617174.1 or APPSER13_RS03645) or (WP_005617174.1 or APPSER13_RS03645). Rhea 16372; KEGG R00704; MetaNetX MNXR101037.
- Coenzyme A + Pyruvate -> Acetyl-CoA + Formate in the cytosol. pyruvate formate lyase (EC 2.3.1.54), encoded by (APPSER13_RS01880 or APPSER13_RS05470) or APPSER13_RS05465. MetaNetX MNXR4175.
- L-lactate + Ubiquinone-8 -> Pyruvate + Ubiquinol-8 in the cytosol. L-Lactate dehydrogenase (ubiquinone) (EC 1.1.2.3), encoded by APPSER13_RS09800. MetaNetX MNXR55668.
- L-lactate + Menaquinone 8 -> Menaquinol 8 + Pyruvate in the cytosol. L-Lactate dehydrogenase (menaquinone) (EC 1.1.2.3), encoded by APPSER13_RS09800. MetaNetX MNXR69304.
- L-malate + Nicotinamide adenine dinucleotide phosphate -> Carbon dioxide + Nicotinamide adenine dinucleotide phosphate - reduced + Pyruvate in the cytosol. Malic Enzyme (NADP) (EC 1.1.1.40), encoded by APPSER13_RS02825. Rhea 18256; KEGG R00216; MetaNetX MNXR101443.
- proton + Oxaloacetate + hydrogenphosphate <-> Carbon dioxide + Water + Phosphoenolpyruvate in the cytosol. phosphoenolpyruvate carboxylase, reversible (EC 4.1.1.31), encoded by APPSER13_RS01770 or WP_005619892.1. MetaNetX MNXR4381.
- glycerone + Phosphoenolpyruvate -> Dihydroxyacetone phosphate + Pyruvate in the cytosol. Dihydroxyacetone phosphotransferase (EC 2.7.1.121), encoded by APPSER13_RS00455 or APPSER13_RS00455 or APPSER13_RS00460 or APPSER13_RS00465. MetaNetX MNXR1539.
- Dihydroxyacetone phosphate -> methylglyoxal + hydrogenphosphate in the cytosol. Methylglyoxal Synthase (EC 4.2.3.3), encoded by APPSER13_RS07840 or WP_005602156.1. Rhea 17940; KEGG R01016; MetaNetX MNXR101551.
- Reduced glutathione + methylglyoxal -> (R)-S-lactoylglutathionate(1-) in the cytosol. Lactoylglutathione Lyase (EC 4.4.1.5), encoded by APPSER13_RS00970 or WP_012478300.1. Rhea 19072; KEGG R02530; MetaNetX MNXR100355.
- Water + (R)-S-lactoylglutathionate(1-) -> Reduced glutathione + proton + D-lactate in the cytosol. Hydroxyacylglutathione Hydrolase (EC 3.1.2.6), encoded by APPSER13_RS02150 or WP_005607164.1. Rhea 25248; KEGG R01736; MetaNetX MNXR100353.
- 2 Ferricytochrome c + D-lactate -> 2 Ferrocytochrome C + 2 proton + Pyruvate in the cytosol. D-Lactate dehydrogenase irreversible (EC 1.1.2.4, 1.1.2.5), encoded by WP_005617174.1 or APPSER13_RS03645. MetaNetX MNXR68632.
- D-lactate + Ubiquinone-8 -> Pyruvate + Ubiquinol-8 in the cytosol. D-lactate dehydrogenase (EC 1.1.2.4), encoded by WP_005617174.1 or APPSER13_RS03645. MetaNetX MNXR69308.

Genes: WP_005606122.1, APPSER13_RS10605, APPSER13_RS05345, APPSER13_RS07780, APPSER13_RS03375, WP_005618405.1, WP_005603275.1, WP_005617214.1, DRF63_RS03465, APPSER13_RS03430, APPSER13_RS09630, WP_005613376.1, APPSER13_RS00775, APPSER13_RS02665, APPSER13_RS02660, APPSER13_RS10330, APPSER13_RS09845, APPSER13_RS00455, APPSER13_RS00460, APPSER13_RS00465, WP_005617174.1, APPSER13_RS03645, APPSER13_RS02150, WP_005607164.1, APPSER13_RS05365, WP_005599987.1, APPSER13_RS08845, WP_005613278.1, APPSER13_RS00970, WP_012478300.1, APPSER13_RS09800, APPSER13_RS02825, APPSER13_RS07840, WP_005602156.1, APPSER13_RS01880, APPSER13_RS05470, APPSER13_RS05465, APPSER13_RS01770, WP_005619892.1, APPSER13_RS06890, arcC, APPSER13_RS03425, WP_005604046.1